kegg_model (ArnaudBelcour/kegg2bipartitegraph): QS-7 biosynthesis, 2,3-epoxysqualene => QS-7
Organism: an organism or community that the file does not name
12 reactions and 18 genes.

1. (3S)-2,3-epoxy-2,3-dihydrosqualene mutase (cyclizing, beta-amyrin-forming)
   (S)-2,3-Epoxysqualene => beta-Amyrin  (cytosol)
   Genes: K15813 or K15815 or K20658 or K21928

2. beta-amyrin,[reduced NADPH---hemoprotein reductase]:oxygen oxidoreductase (28-hydroxylating)
   beta-Amyrin + 3 Oxygen + 3 [Reduced NADPH---hemoprotein reductase] => Oleanolic acid + 3 [Oxidized NADPH---hemoprotein reductase] + 4 H2O  (cytosol)
   Genes: K20667

3. R13149
   Oleanolic acid => Echinocystic acid  (cytosol)
   Genes: K26481

4. R13150
   Echinocystic acid => Quillaic acid  (cytosol)
   Genes: K26482

5. R13151
   Quillaic acid => Quillaic acid 3-O-beta-D-glucuronide  (cytosol)
   Genes: K26483

6. R13152
   Quillaic acid 3-O-beta-D-glucuronide + UDP-alpha-D-galactose => Quillaic acid 3-O-beta-D-galactosyl-1,2-beta-D-glucuronide + UDP  (cytosol)
   Genes: K26484

7. R13153
   Quillaic acid 3-O-beta-D-galactosyl-1,2-beta-D-glucuronide + UDP-D-xylose => Quillaic acid 3-O-beta-D-xylosyl-1,3-(beta-D-galactosyl-1,2)-beta-D-glucuronide + UDP  (cytosol)
   Genes: K26485

8. R13155
   Quillaic acid 3-O-beta-D-xylosyl-1,3-(beta-D-galactosyl-1,2)-beta-D-glucuronide => Quillaic acid 3-O-beta-D-xylosyl-1,3-(beta-D-galactosyl-1,2)-beta-D-glucuronide-28-O-beta-D-fucoside  (cytosol)
   Genes: K26487 or K26488

9. R13157
   Quillaic acid 3-O-beta-D-xylosyl-1,3-(beta-D-galactosyl-1,2)-beta-D-glucuronide-28-O-beta-D-fucoside + UDP-L-rhamnose => Quillaic acid 3-O-beta-D-xylosyl-1,3-(beta-D-galactosyl-1,2)-beta-D-glucuronide-28-O-alpha-L-rhamnosyl-1,2-beta-D-fucoside + UDP  (cytosol)
   Genes: K26489

10. R13159
   Quillaic acid 3-O-beta-D-xylosyl-1,3-(beta-D-galactosyl-1,2)-beta-D-glucuronide-28-O-alpha-L-rhamnosyl-1,2-beta-D-fucoside + UDP-D-xylose => Quillaic acid 3-O-beta-D-xylosyl-1,3-(beta-D-galactosyl-1,2)-beta-D-glucuronide-28-O-beta-D-xylosyl-1,4-alpha-L-rhamnosyl-1,2-beta-D-fucoside + UDP  (cytosol)
   Genes: K26490

11. R13162
   Quillaic acid 3-O-beta-D-xylosyl-1,3-(beta-D-galactosyl-1,2)-beta-D-glucuronide-28-O-beta-D-xylosyl-1,4-alpha-L-rhamnosyl-1,2-beta-D-fucoside + UDP-apiose => Quillaic acid 3-O-beta-D-xylosyl-1,3-(beta-D-galactosyl-1,2)-beta-D-glucuronide-28-O-beta-D-apiosyl-1,3-beta-D-xylosyl-1,4-alpha-L-rhamnosyl-1,2-beta-D-fucoside + UDP  (cytosol)
   Genes: K26491

12. R13165
   Quillaic acid 3-O-beta-D-xylosyl-1,3-(beta-D-galactosyl-1,2)-beta-D-glucuronide-28-O-beta-D-apiosyl-1,3-beta-D-xylosyl-1,4-alpha-L-rhamnosyl-1,2-beta-D-fucoside => Quillaic acid 3-O-beta-D-xylosyl-1,3-(beta-D-galactosyl-1,2)-beta-D-glucuronide 28-O-beta-D-apiosyl-1,3-beta-D-xylosyl-1,4-(beta-D-glucosyl-1,3)-alpha-L-rhamnosyl-1,2-(alpha-L-rhamnosyl-1,3)-4-O-acetyl-beta-D-fucoside  (cytosol)
   Genes: K26493 or K26494 or K26495

Genes: K26482, K26487, K26488, K26485, K20667, K15813, K15815, K20658, K21928, K26481, K26493, K26494, K26495, K26491, K26489, K26483, K26490, K26484